A KEGG organism pathway
Organism: Natrinema pallidum (Prokaryotes > Archaea > Methanobacteriota > Natrinema) (part 2 of 2)
Genes are placed on KEGG's reference pathway by orthology. The organism may not use every step.

Further reactions:
5,10-Methylenetetrahydromethanopterin <=> 5-Methyl-5,6,7,8-tetrahydromethanopterin. 5,10-Methylenetetrahydromethanopterin + Reduced coenzyme F420 <=> 5-Methyl-5,6,7,8-tetrahydromethanopterin + Coenzyme F420 (R04464, EC 1.5.98.2). Catalysed by 5,10-methylenetetrahydromethanopterin reductase: FGF80_09575.
Acetate <=> Acetyl-CoA. ATP + Acetate + CoA <=> AMP + Diphosphate + Acetyl-CoA (R00235, EC 6.2.1.1). Catalysed by acetyl-CoA synthetase: FGF80_05565, acs (FGF80_12020), acs (FGF80_12030), FGF80_14300, FGF80_18095, FGF80_18125, FGF80_18170.
10-Formyltetrahydrofolate <=> 5,10-Methenyltetrahydrofolate. 5,10-Methenyltetrahydrofolate + H2O <=> 10-Formyltetrahydrofolate + H+ (R01655, EC 3.5.4.9). Catalysed by methylenetetrahydrofolate dehydrogenase (NADP+) / methenyltetrahydrofolate cyclohydrolase: FGF80_11410.
5,10-Methenyltetrahydrofolate <=> 5,10-Methylenetetrahydrofolate. 5,10-Methylenetetrahydrofolate + NADP+ <=> 5,10-Methenyltetrahydrofolate + NADPH (R01220, EC 1.5.1.5). Catalysed by methylenetetrahydrofolate dehydrogenase (NADP+) / methenyltetrahydrofolate cyclohydrolase: FGF80_11410.
Maleic acid <=> Fumarate (R01087, EC 5.2.1.1). Catalysed by maleate isomerase: FGF80_09565.
(2R)-3-Sulfolactate <=> 3-Sulfopyruvate. (2R)-3-Sulfolactate + NAD+ <=> 3-Sulfopyruvate + NADH + H+ (R07136, EC 1.1.1.37). Catalysed by malate dehydrogenase: FGF80_17185.
2-Hydroxycyclohexane-1-carbonyl-CoA <=> 2-Oxocyclohexane-1-carbonyl-CoA. 2-Hydroxycyclohexane-1-carbonyl-CoA + NAD+ <=> 2-Oxocyclohexane-1-carbonyl-CoA + NADH + H+ (R05582, EC 1.1.1.-). Catalysed by 2-hydroxycyclohexanecarboxyl-CoA dehydrogenase: FGF80_15950.
Oxaloacetate <=> Phosphoenolpyruvate. ATP + Oxaloacetate <=> ADP + Phosphoenolpyruvate + CO2 (R00341, EC 4.1.1.49). Catalysed by phosphoenolpyruvate carboxykinase (ATP): FGF80_10755.
(S)-Malate <=> Pyruvate + CO2. (S)-Malate + NADP+ <=> Pyruvate + CO2 + NADPH + H+ (R00216, EC 1.1.1.40). Catalysed by malate dehydrogenase (oxaloacetate-decarboxylating)(NADP+): FGF80_02830, FGF80_04670.
3'-Phosphoadenylyl sulfate <=> Sulfite. Thioredoxin + 3'-Phosphoadenylyl sulfate <=> Thioredoxin disulfide + Sulfite + Adenosine 3',5'-bisphosphate (R02021, EC 1.8.4.8). Catalysed by phosphoadenosine phosphosulfate reductase: FGF80_02240.
2-Oxo-2,3-dihydrofuran-5-acetate <=> 3-Oxoadipate. 2-Oxo-2,3-dihydrofuran-5-acetate + H2O <=> 3-Oxoadipate (R02991, EC 3.1.1.24). Catalysed by 3-oxoadipate enol-lactonase: FGF80_00125.
Nitrite <=> Nitric oxide. Nitric oxide + H2O + Ferricytochrome c <=> Nitrite + Ferrocytochrome c + H+ (R00783, EC 1.7.2.1). Catalysed by nitrite reductase (NO-forming): nirK (FGF80_07460), nirK (FGF80_10520); nitrite reductase (NO-forming) / hydroxylamine reductase: FGF80_11655.
Nitrite <=> Nitric oxide. Nitric oxide + H2O + Oxidized azurin <=> Nitrite + Reduced azurin + H+ (R00785, EC 1.7.2.1). Catalysed by nitrite reductase (NO-forming): nirK; nitrite reductase (NO-forming) / hydroxylamine reductase: FGF80_11655.
Nitrate <=> Nitrite. Nitrate + Hydroquinone <=> Nitrite + Quinone + H2O (R09497, EC 1.7.5.1). Catalysed by nitrate reductase / nitrite oxidoreductase, alpha subunit: FGF80_11630; nitrate reductase / nitrite oxidoreductase, beta subunit: FGF80_11625.
Thiosulfate <=> Tetrathionate. 2 Thiosulfate + Decylubiquinone <=> Tetrathionate + Decylubiquinol (R07177, EC 1.8.5.2). Catalysed by thiosulfate dehydrogenase (quinone) large subunit: FGF80_12750.
Nitric oxide <=> Nitrous oxide. 2 Nitric oxide + 2 Ferrocytochrome c + 2 H+ <=> Nitrous oxide + 2 Ferricytochrome c + H2O (R00294, EC 1.7.2.5). Catalysed by nitric oxide reductase subunit B: FGF80_16985.
Acetaldehyde <=> Acetate. Acetaldehyde + NAD+ + H2O <=> Acetate + NADH + H+ (R00710, EC 1.2.1.3). Catalysed by aldehyde dehydrogenase (NAD+): FGF80_02705, FGF80_02780, FGF80_07505, FGF80_16015, FGF80_16170, FGF80_17470.
Acetate <=> Acetyl-CoA. ATP + Acetate + CoA <=> ADP + Acetyl-CoA + Orthophosphate (R00229, EC 6.2.1.13). Catalysed by acetate---CoA ligase (ADP-forming): FGF80_11685.
Pyruvate <=> Phosphoenolpyruvate. ATP + Pyruvate <=> ADP + Phosphoenolpyruvate (R00200, EC 2.7.1.40). Catalysed by pyruvate kinase: pyk (FGF80_15130).
Phosphoenolpyruvate <=> Enolpyruvoyl-2-diphospho-5'-guanosine. Phosphoenolpyruvate + GTP <=> Enolpyruvoyl-2-diphospho-5'-guanosine + Diphosphate (R12646, EC 2.7.7.105). Catalysed by 2-phospho-L-lactate/phosphoenolpyruvate guanylyltransferase: cofC.
Enolpyruvoyl-2-diphospho-5'-guanosine + 7,8-Didemethyl-8-hydroxy-5-deazariboflavin <=> Dehydro coenzyme F420-0. Enolpyruvoyl-2-diphospho-5'-guanosine + 7,8-Didemethyl-8-hydroxy-5-deazariboflavin <=> GMP + Dehydro coenzyme F420-0 (R12648, EC 2.7.8.28). Catalysed by LPPG:FO 2-phospho-L-lactate transferase: FGF80_01720.
Pyruvate <=> Acetyl-CoA. Pyruvate + CoA + NAD+ <=> Acetyl-CoA + CO2 + NADH + H+ (R00209, EC 1.2.1.104). Catalysed by pyruvate dehydrogenase E1 component subunit alpha: pdhA (FGF80_01465); pyruvate dehydrogenase E1 component subunit beta: FGF80_01470; dihydrolipoyl dehydrogenase: lpdA (FGF80_01580); pyruvate dehydrogenase E2 component (dihydrolipoyllysine-residue acetyltransferase): FGF80_01475.
(S)-3-Hydroxybutanoyl-CoA <=> Acetoacetyl-CoA. (S)-3-Hydroxybutanoyl-CoA + NADP+ <=> Acetoacetyl-CoA + NADPH + H+ (R01976, EC 1.1.1.157). Catalysed by 3-hydroxybutyryl-CoA dehydrogenase: FGF80_15890, FGF80_18165.
L-Glutamate <=> L-Glutamine. 2 L-Glutamate + 2 Oxidized ferredoxin <=> L-Glutamine + 2-Oxoglutarate + 2 Reduced ferredoxin + 2 H+ (R00021, EC 1.4.7.1). Catalysed by glutamate synthase (ferredoxin): gltB (FGF80_08195).
L-Glutamate <=> 2-Oxoglutarate. L-Glutamate + NAD+ + H2O <=> 2-Oxoglutarate + Ammonia + NADH + H+ (R00243, EC 1.4.1.3). Catalysed by glutamate dehydrogenase (NAD(P)+): FGF80_05250, FGF80_06790, FGF80_12930, FGF80_17500.
2-Oxoglutarate <=> Succinyl-CoA. 2-Oxoglutarate + CoA + NAD+ <=> Succinyl-CoA + CO2 + NADH + H+ (R08549, EC 1.2.1.105). Catalysed by dihydrolipoyl dehydrogenase: lpdA.
4-Aminobutanoate <=> Succinate semialdehyde. 4-Aminobutanoate + 2-Oxoglutarate <=> Succinate semialdehyde + L-Glutamate (R01648, EC 2.6.1.19). Catalysed by 4-aminobutyrate aminotransferase: FGF80_17485, FGF80_17495.
L-Glutamate <=> L-Glutamyl-tRNA(Glu). tRNA(Glu) + L-Glutamate + ATP <=> L-Glutamyl-tRNA(Glu) + Diphosphate + AMP (R05578, EC 6.1.1.17). Catalysed by glutamyl-tRNA synthetase: FGF80_03295.
L-Glutamyl-tRNA(Glu) <=> (S)-4-Amino-5-oxopentanoate. L-Glutamyl-tRNA(Glu) + NADPH + H+ <=> (S)-4-Amino-5-oxopentanoate + tRNA(Glu) + NADP+ (R04109, EC 1.2.1.70). Catalysed by glutamyl-tRNA reductase: FGF80_07750, hemA (FGF80_11635).
(S)-4-Amino-5-oxopentanoate <=> 5-Aminolevulinate. 5-Aminolevulinate <=> (S)-4-Amino-5-oxopentanoate (R02272, EC 5.4.3.8). Catalysed by glutamate-1-semialdehyde 2,1-aminomutase: FGF80_16980.
5-Aminolevulinate <=> Porphobilinogen. 2 5-Aminolevulinate <=> Porphobilinogen + 2 H2O (R00036, EC 4.2.1.24). Catalysed by porphobilinogen synthase: hemB (FGF80_16970).
Porphobilinogen <=> Hydroxymethylbilane. 4 Porphobilinogen + H2O <=> Hydroxymethylbilane + 4 Ammonia (R00084, EC 2.5.1.61). Catalysed by hydroxymethylbilane synthase: hemC (FGF80_16995).
Hydroxymethylbilane <=> Uroporphyrinogen III. Hydroxymethylbilane <=> Uroporphyrinogen III + H2O (R03165, EC 4.2.1.75). Catalysed by uroporphyrinogen-III synthase: FGF80_17005.
Uroporphyrinogen III <=> Precorrin 2. 2 S-Adenosyl-L-methionine + Uroporphyrinogen III <=> 2 S-Adenosyl-L-homocysteine + Precorrin 2 (R03194, EC 2.1.1.107). Catalysed by uroporphyrin-III C-methyltransferase: cobA (FGF80_17000).
3-Phospho-D-glycerate <=> 3-Phosphonooxypyruvate. 3-Phospho-D-glycerate + NAD+ <=> 3-Phosphonooxypyruvate + NADH + H+ (R01513, EC 1.1.1.95). Catalysed by D-3-phosphoglycerate dehydrogenase / 2-oxoglutarate reductase: FGF80_00420.
D-Glyceraldehyde 3-phosphate <=> 3-Phospho-D-glycerate. D-Glyceraldehyde 3-phosphate + NADP+ + H2O <=> 3-Phospho-D-glycerate + NADPH + H+ (R01058, EC 1.2.1.90). Catalysed by glyceraldehyde-3-phosphate dehydrogenase [NAD(P)+]: FGF80_11110.
D-Glyceraldehyde 3-phosphate <=> 3-Phospho-D-glycerate. D-Glyceraldehyde 3-phosphate + NAD+ + H2O <=> 3-Phospho-D-glycerate + NADH + H+ (R10860, EC 1.2.1.90). Catalysed by glyceraldehyde-3-phosphate dehydrogenase [NAD(P)+]: FGF80_11110.
Glycerone phosphate <=> Methylglyoxal. Glycerone phosphate <=> Methylglyoxal + Orthophosphate (R01016, EC 4.2.3.3). Catalysed by methylglyoxal synthase: FGF80_06485.
D-Ribose 5-phosphate <=> 5-Phospho-alpha-D-ribose 1-diphosphate. ATP + D-Ribose 5-phosphate <=> AMP + 5-Phospho-alpha-D-ribose 1-diphosphate (R01049, EC 2.7.6.1). Catalysed by ribose-phosphate pyrophosphokinase: FGF80_00380.
L-Serine <=> O-Acetyl-L-serine. L-Serine + Acetyl-CoA <=> O-Acetyl-L-serine + CoA (R00586, EC 2.3.1.30). Catalysed by serine O-acetyltransferase: cysE (FGF80_17260).
Hydrogen sulfide + O-Acetyl-L-serine <=> Acetate + L-Cysteine. O-Acetyl-L-serine + Hydrogen sulfide <=> L-Cysteine + Acetate (R00897, EC 2.5.1.47). Catalysed by cysteine synthase: FGF80_11495.
L-Serine <=> 5,10-Methylenetetrahydromethanopterin. L-Serine + 5,6,7,8-Tetrahydromethanopterin <=> 5,10-Methylenetetrahydromethanopterin + Glycine + H2O (R09099, EC 2.1.2.1). Catalysed by glycine hydroxymethyltransferase: FGF80_11400.
2-Phospho-D-glycerate <=> 3-Phospho-D-glycerate (R01518, EC 5.4.2.12). Catalysed by 2,3-bisphosphoglycerate-independent phosphoglycerate mutase: FGF80_14000.
alpha-D-Glucose 6-phosphate <=> beta-D-Fructose 6-phosphate (R02740, EC 5.3.1.9). Catalysed by glucose-6-phosphate isomerase: FGF80_09040.
2,3-Dihydroxytoluene <=> 2-Hydroxy-6-keto-2,4-heptadienoate. 2,3-Dihydroxytoluene + Oxygen <=> 2-Hydroxy-6-keto-2,4-heptadienoate (R04089, EC 1.13.11.2). Catalysed by catechol 2,3-dioxygenase: FGF80_13785.
Coenzyme F420 <=> Reduced coenzyme F420. Coenzyme F420 + Hydrogen <=> Reduced coenzyme F420 (R03025, EC 1.12.98.1). Catalysed by coenzyme F420 hydrogenase subunit beta: FGF80_16735.
L-Aspartate 4-semialdehyde <=> (2S,4S)-4-Hydroxy-2,3,4,5-tetrahydrodipicolinate. L-Aspartate 4-semialdehyde + Pyruvate <=> (2S,4S)-4-Hydroxy-2,3,4,5-tetrahydrodipicolinate + H2O (R10147, EC 4.3.3.7). Catalysed by 4-hydroxy-tetrahydrodipicolinate synthase: FGF80_14655.
L-2,4-Diaminobutanoate <=> 1,3-Diaminopropane. L-2,4-Diaminobutanoate <=> 1,3-Diaminopropane + CO2 (R07650, EC 4.1.1.86). Catalysed by L-2,4-diaminobutyrate decarboxylase: FGF80_16870.
3-Oxopimeloyl-CoA <=> Glutaryl-CoA. 3-Oxopimeloyl-CoA + CoA <=> Glutaryl-CoA + Acetyl-CoA (R05586, EC 2.3.1.16). Catalysed by acetyl-CoA acyltransferase: FGF80_12745, FGF80_15880, FGF80_15955, FGF80_16035.
(S)-Allantoin <=> Allantoate. (S)-Allantoin + H2O <=> Allantoate (R02425, EC 3.5.2.5). Catalysed by allantoinase: allB (FGF80_04260).
Ammonia <=> L-Glutamine. ATP + L-Glutamate + Ammonia <=> ADP + Orthophosphate + L-Glutamine (R00253, EC 6.3.1.2). Catalysed by glutamine synthetase: glnA (FGF80_05400), glnA (FGF80_09305).
Dimethyl sulfide <=> Dimethyl sulfoxide. Dimethyl sulfide + Menaquinone + H2O <=> Dimethyl sulfoxide + Menaquinol (R09501, EC 1.8.5.3). Catalysed by dimethyl sulfoxide reductase iron-sulfur subunit: FGF80_14860; dimethyl sulfoxide reductase membrane subunit: FGF80_14865; anaerobic dimethyl sulfoxide reductase subunit A: FGF80_14855.
Methanethiol <=> Hydrogen sulfide. Methanethiol + Oxygen + H2O <=> Hydrogen sulfide + Formaldehyde + Hydrogen peroxide (R01851, EC 1.8.3.4). Catalysed by methanethiol oxidase: FGF80_01225.
Thiosulfate <=> Sulfite. Thiosulfate + Cyanide ion <=> Sulfite + Thiocyanate (R01931, EC 2.8.1.1). Catalysed by thiosulfate/3-mercaptopyruvate sulfurtransferase: FGF80_16690, FGF80_16695.
UDP-glucose <=> UDP-glucuronate. UDP-glucose + H2O + 2 NAD+ <=> UDP-glucuronate + 2 NADH + 2 H+ (R00286, EC 1.1.1.22). Catalysed by UDPglucose 6-dehydrogenase: FGF80_05690.
O-Phospho-L-serine <=> L-Serine. O-Phospho-L-serine + H2O <=> L-Serine + Orthophosphate (R00582, EC 3.1.3.3). Catalysed by phosphoserine phosphatase: serB (FGF80_00440).
D-Fructose 1-phosphate <=> Glycerone phosphate. D-Fructose 1-phosphate <=> Glycerone phosphate + D-Glyceraldehyde (R02568, EC 4.1.2.13). Catalysed by fructose-bisphosphate aldolase, class I: FGF80_12975; fructose-bisphosphate aldolase / 2-amino-3,7-dideoxy-D-threo-hept-6-ulosonate synthase: FGF80_14890.
beta-D-Glucose <=> beta-D-Glucose 6-phosphate. ATP + beta-D-Glucose <=> ADP + beta-D-Glucose 6-phosphate (R01600, EC 2.7.1.2). Catalysed by glucokinase: FGF80_07370.
alpha-D-Glucose <=> alpha-D-Glucose 6-phosphate. ATP + alpha-D-Glucose <=> ADP + alpha-D-Glucose 6-phosphate (R01786, EC 2.7.1.2). Catalysed by glucokinase: FGF80_07370.
D-Glucose 1-phosphate <=> alpha-D-Glucose 6-phosphate (R00959, EC 5.4.2.2). Catalysed by phosphomannomutase / phosphoglucomutase: glmM (FGF80_00395).
myo-Inositol <=> 2,4,6/3,5-Pentahydroxycyclohexanone. myo-Inositol + NAD+ <=> 2,4,6/3,5-Pentahydroxycyclohexanone + NADH + H+ (R01183, EC 1.1.1.18). Catalysed by myo-inositol 2-dehydrogenase / D-chiro-inositol 1-dehydrogenase: FGF80_04365.
Benzoyl phosphate <=> Benzoate. Benzoyl phosphate + H2O <=> Benzoate + Orthophosphate (R01421, EC 3.6.1.7). Catalysed by acylphosphatase: FGF80_04870.
Pyridoxine <=> Pyridoxal. Pyridoxine + NADP+ <=> Pyridoxal + NADPH + H+ (R01708, EC 1.1.1.65). Catalysed by pyridoxine 4-dehydrogenase: FGF80_15380.
L-Homoserine <=> O-Phospho-L-homoserine. ATP + L-Homoserine <=> ADP + O-Phospho-L-homoserine (R01771, EC 2.7.1.39). Catalysed by homoserine kinase: FGF80_07640.
O-Phospho-L-homoserine <=> L-Threonine. O-Phospho-L-homoserine + H2O <=> L-Threonine + Orthophosphate (R01466, EC 4.2.3.1). Catalysed by threonine synthase: FGF80_05975, FGF80_06830, FGF80_16395.
L-Homoserine <=> L-Aspartate 4-semialdehyde. L-Homoserine + NAD+ <=> L-Aspartate 4-semialdehyde + NADH + H+ (R01773, EC 1.1.1.3). Catalysed by homoserine dehydrogenase: FGF80_07350.
L-Homoserine <=> L-Aspartate 4-semialdehyde. L-Homoserine + NADP+ <=> L-Aspartate 4-semialdehyde + NADPH + H+ (R01775, EC 1.1.1.3). Catalysed by homoserine dehydrogenase: FGF80_07350.
L-Homoserine <=> O-Succinyl-L-homoserine. Succinyl-CoA + L-Homoserine <=> CoA + O-Succinyl-L-homoserine (R01777, EC 2.3.1.46). Catalysed by homoserine O-acetyltransferase/O-succinyltransferase: metX (FGF80_00450).
N-Succinyl-LL-2,6-diaminoheptanedioate <=> LL-2,6-Diaminoheptanedioate. N-Succinyl-LL-2,6-diaminoheptanedioate + H2O <=> Succinate + LL-2,6-Diaminoheptanedioate (R02734, EC 3.5.1.18). Catalysed by succinyl-diaminopimelate desuccinylase: FGF80_14685.
LL-2,6-Diaminoheptanedioate <=> meso-2,6-Diaminoheptanedioate (R02735, EC 5.1.1.7). Catalysed by diaminopimelate epimerase: dapF (FGF80_14680).
meso-2,6-Diaminoheptanedioate <=> L-Lysine. meso-2,6-Diaminoheptanedioate <=> L-Lysine + CO2 (R00451, EC 4.1.1.20). Catalysed by diaminopimelate decarboxylase: lysA (FGF80_14675).
7-Methyl-3-oxo-6-octenoyl-CoA <=> 5-Methylhex-4-enoyl-CoA + Acetyl-CoA. 7-Methyl-3-oxo-6-octenoyl-CoA + CoA <=> 5-Methylhex-4-enoyl-CoA + Acetyl-CoA (R08091, EC 2.3.1.16). Catalysed by acetyl-CoA acyltransferase: FGF80_12745, FGF80_15880, FGF80_15955, FGF80_16035.
5-Methyl-3-oxo-4-hexenoyl-CoA <=> 3-Methylcrotonyl-CoA. 5-Methyl-3-oxo-4-hexenoyl-CoA + CoA <=> 3-Methylcrotonyl-CoA + Acetyl-CoA (R08095, EC 2.3.1.16). Catalysed by acetyl-CoA acyltransferase: FGF80_12745, FGF80_15880, FGF80_15955, FGF80_16035.
4-Hydroxyphenylglyoxylate <=> 4-Hydroxybenzaldehyde. 4-Hydroxyphenylglyoxylate <=> 4-Hydroxybenzaldehyde + CO2 (R02672, EC 4.1.1.7). Catalysed by benzoylformate decarboxylase: FGF80_03610.
2,3,4,5-Tetrahydrodipicolinate <=> (2S,4S)-4-Hydroxy-2,3,4,5-tetrahydrodipicolinate. 2,3,4,5-Tetrahydrodipicolinate + NAD+ + H2O <=> (2S,4S)-4-Hydroxy-2,3,4,5-tetrahydrodipicolinate + NADH + H+ (R04198, EC 1.17.1.8). Catalysed by 4-hydroxy-tetrahydrodipicolinate reductase: dapB (FGF80_14660).
2,3,4,5-Tetrahydrodipicolinate <=> (2S,4S)-4-Hydroxy-2,3,4,5-tetrahydrodipicolinate. 2,3,4,5-Tetrahydrodipicolinate + NADP+ + H2O <=> (2S,4S)-4-Hydroxy-2,3,4,5-tetrahydrodipicolinate + NADPH + H+ (R04199, EC 1.17.1.8). Catalysed by 4-hydroxy-tetrahydrodipicolinate reductase: dapB.
2,3,4,5-Tetrahydrodipicolinate <=> N-Succinyl-2-L-amino-6-oxoheptanedioate. Succinyl-CoA + 2,3,4,5-Tetrahydrodipicolinate + H2O <=> CoA + N-Succinyl-2-L-amino-6-oxoheptanedioate (R04365, EC 2.3.1.117). Catalysed by 2,3,4,5-tetrahydropyridine-2,6-dicarboxylate N-succinyltransferase: FGF80_14665.
3-Sulfocatechol <=> 2-Hydroxymuconate. 3-Sulfocatechol + Oxygen + H2O <=> 2-Hydroxymuconate + Sulfite (R07795, EC 1.13.11.2). Catalysed by catechol 2,3-dioxygenase: FGF80_13785.
Chloroacetaldehyde <=> Chloroacetic acid. Chloroacetaldehyde + NAD+ + H2O <=> Chloroacetic acid + NADH + H+ (R05286, EC 1.2.1.3). Catalysed by aldehyde dehydrogenase (NAD+): FGF80_02705, FGF80_02780, FGF80_07505, FGF80_16015, FGF80_16170, FGF80_17470.
Chloroacetic acid <=> Glycolate. Chloroacetic acid + H2O <=> Glycolate + Hydrochloric acid (R05287, EC 3.8.1.2). Catalysed by 2-haloacid dehalogenase: FGF80_16725.
trans-3-Chloroallyl aldehyde <=> trans-3-Chloroacrylic acid. trans-3-Chloroallyl aldehyde + H2O <=> trans-3-Chloroacrylic acid + 2 H+ (R05237, EC 1.2.1.3). Catalysed by aldehyde dehydrogenase (NAD+): FGF80_02705, FGF80_02780, FGF80_07505, FGF80_16015, FGF80_16170, FGF80_17470.
cis-3-Chloroallyl aldehyde <=> cis-3-Chloroacrylic acid. cis-3-Chloroallyl aldehyde + H2O <=> cis-3-Chloroacrylic acid + 2 H+ (R05238, EC 1.2.1.3). Catalysed by aldehyde dehydrogenase (NAD+): FGF80_02705, FGF80_02780, FGF80_07505, FGF80_16015, FGF80_16170, FGF80_17470.
3-Vinylcatechol <=> 2-Hydroxy-6-oxoocta-2,4,7-trienoate. 3-Vinylcatechol + Oxygen <=> 2-Hydroxy-6-oxoocta-2,4,7-trienoate (R05404, EC 1.13.11.2). Catalysed by catechol 2,3-dioxygenase: FGF80_13785.
Benzoylacetyl-CoA <=> Benzoyl-CoA. Benzoylacetyl-CoA + CoA <=> Benzoyl-CoA + Acetyl-CoA (R05506, EC 2.3.1.16). Catalysed by acetyl-CoA acyltransferase: FGF80_12745, FGF80_15880, FGF80_15955, FGF80_16035.
4-Chlorocatechol <=> 5-Chloro-2-hydroxymuconic semialdehyde. 4-Chlorocatechol + Oxygen <=> 5-Chloro-2-hydroxymuconic semialdehyde (R05406, EC 1.13.11.2). Catalysed by catechol 2,3-dioxygenase: FGF80_13785.
Lactoyl-CoA <=> (S)-Lactate. Lactoyl-CoA + Acetate <=> (S)-Lactate + Acetyl-CoA (R05508, EC 2.8.3.1). Catalysed by propionate CoA-transferase: FGF80_18155.
alpha-Oxo-benzeneacetic acid <=> Benzaldehyde. alpha-Oxo-benzeneacetic acid <=> Benzaldehyde + CO2 (R01764, EC 4.1.1.7). Catalysed by benzoylformate decarboxylase: FGF80_03610.
2,4-Diamino-6-nitrotoluene <=> 2,4-Diamino-6-hydroxylaminotoluene (R08034, EC 1.2.7.1). Catalysed by pyruvate ferredoxin oxidoreductase alpha subunit: FGF80_12800; pyruvate ferredoxin oxidoreductase beta subunit: FGF80_12805.
Links (R)-(+)-Citronellal and Citronellate. (R)-(+)-Citronellal + NAD+ + H2O <=> Citronellate + NADH + H+ (R08087, EC 1.2.1.-). Catalysed by citronellol/citronellal dehydrogenase: FGF80_14625.
Links (S)-(-)-Citronellal and Citronellate. (S)-(-)-Citronellal + NAD+ + H2O <=> Citronellate + NADH + H+ (R08096, EC 1.2.1.-). Catalysed by citronellol/citronellal dehydrogenase: FGF80_14625.
1D-chiro-Inositol <=> 1-Keto-D-chiro-inositol. 1D-chiro-Inositol + NAD+ <=> 1-Keto-D-chiro-inositol + NADH + H+ (R09951, EC 1.1.1.369). Catalysed by myo-inositol 2-dehydrogenase / D-chiro-inositol 1-dehydrogenase: FGF80_04365.
Links beta-Citronellol and (R)-(+)-Citronellal. beta-Citronellol + NAD+ <=> (R)-(+)-Citronellal + NADH + H+ (R10125, EC 1.1.1.-). Catalysed by citronellol/citronellal dehydrogenase: FGF80_14625.
Links (-)-Citronellol and (S)-(-)-Citronellal. (-)-Citronellol + NAD+ <=> (S)-(-)-Citronellal + NADH + H+ (R10126, EC 1.1.1.-). Catalysed by citronellol/citronellal dehydrogenase: FGF80_14625.
D-Glucosaminate-6-phosphate <=> 2-Dehydro-3-deoxy-6-phospho-D-gluconate. D-Glucosaminate-6-phosphate <=> 2-Dehydro-3-deoxy-6-phospho-D-gluconate + Ammonia (R10408, EC 4.3.1.29). Catalysed by D-glucosaminate-6-phosphate ammonia-lyase: FGF80_09125.
3,24-Dioxocholest-4-en-26-oyl-CoA <=> 3-Oxochol-4-en-24-oyl-CoA. 3,24-Dioxocholest-4-en-26-oyl-CoA + CoA <=> 3-Oxochol-4-en-24-oyl-CoA + Propanoyl-CoA (R13467, EC 2.3.1.16). Catalysed by acetyl-CoA acyltransferase: FGF80_12745, FGF80_15880, FGF80_15955, FGF80_16035.
3,22-Dioxochol-4-en-24-oyl-CoA <=> 3-Oxopregnene-20-carboxyl-CoA. 3,22-Dioxochol-4-en-24-oyl-CoA + CoA <=> 3-Oxopregnene-20-carboxyl-CoA + Acetyl-CoA (R13471, EC 2.3.1.16). Catalysed by acetyl-CoA acyltransferase: FGF80_12745, FGF80_15880, FGF80_15955, FGF80_16035.
3-[(3aS,4S,5R,7aS)-5-Hydroxy-7a-methyl-1-oxooctahydro-1H-inden-4-yl]-3-oxopropanoyl-CoA <=> (3aS,4S,5R,7aS)-5-Hydroxy-7a-methyl-1-oxooctahydro-1H-indene-4-carboxyl-CoA + Acetyl-CoA. 3-[(3aS,4S,5R,7aS)-5-Hydroxy-7a-methyl-1-oxooctahydro-1H-inden-4-yl]-3-oxopropanoyl-CoA + CoA <=> (3aS,4S,5R,7aS)-5-Hydroxy-7a-methyl-1-oxooctahydro-1H-indene-4-carboxyl-CoA + Acetyl-CoA (R13479, EC 2.3.1.16). Catalysed by acetyl-CoA acyltransferase: FGF80_12745, FGF80_15880, FGF80_15955, FGF80_16035.
9-Carboxy-6-methyl-3,7-dioxononanoyl-CoA <=> 7-Carboxy-4-methyl-5-oxoheptanoyl-CoA. 9-Carboxy-6-methyl-3,7-dioxononanoyl-CoA + CoA <=> 7-Carboxy-4-methyl-5-oxoheptanoyl-CoA + Acetyl-CoA (R13483, EC 2.3.1.16). Catalysed by acetyl-CoA acyltransferase: FGF80_12745, FGF80_15880, FGF80_15955, FGF80_16035.

Other genes on the map:
FGF80_03060: glucose dehydrogenase [K22969; EC 1.1.1.47]
FGF80_09115: glucose dehydrogenase [K22969; EC 1.1.1.47]
FGF80_07145: cupin domain-containing protein [K26933; EC 4.2.99.25]

This pathway is Microbial metabolism in diverse environments - Natrinema pallidum.
KEGG pathway npl01120

Modules complete in this genome:
F420 biosynthesis, archaea (M00378)
Assimilatory nitrate reduction, nitrate => ammonia (M00531)
CAM (Crassulacean acid metabolism), dark (M00168)
Semi-phosphorylative Entner-Doudoroff pathway, gluconate => glycerate-3P (M00308)

Related pathways:
Glycolysis / Gluconeogenesis; Citrate cycle (TCA cycle); Pentose phosphate pathway; Fructose and mannose metabolism; Ascorbate and aldarate metabolism; Purine metabolism; Glycine, serine and threonine metabolism; Lysine biosynthesis; Lysine degradation; Tyrosine metabolism; Phenylalanine metabolism; Chlorocyclohexane and chlorobenzene degradation; Benzoate degradation; Inositol phosphate metabolism; Pyruvate metabolism; Xylene degradation; Chloroalkane and chloroalkene degradation; Aminobenzoate degradation; Glyoxylate and dicarboxylate metabolism; Styrene degradation; Methane metabolism; Carbon fixation by Calvin cycle; Other carbon fixation pathways; Vitamin B6 metabolism; Nicotinate and nicotinamide metabolism; Pinene, camphor and geraniol degradation; Nitrogen metabolism; Sulfur metabolism
